N-glycan degradation in Salmonella enterica subsp enterica serovar Enteritidis str CHS44
Subsystem of AGORA2 Salmonella enterica subsp enterica serovar Enteritidis str CHS44, a genome-scale metabolic model of Salmonella enterica subsp enterica serovar Enteritidis str CHS44, version 2.01. It holds 7 reactions and 8 genes.

- alpha-L-Fucoside + H2O ⇌ L-fucose + alcohol in the cytosol. alpha-L-fucoside fucohydrolase, encoded by WP_000024766.1.
- CMP-N-acetyl-beta-neuraminate(2-) + alpha-N-acetylneuraminosyl-(2->3)-beta-D-galactosyl-(1->4)-beta-D-glucosylceramide(1-) ⇌ CMP + GD3 + H+ in the cytosol. CMP-N-acetylneuraminate:alpha-N-acetylneuraminyl-2,3-beta-D-galactoside alpha-2,8-N-acetylneuraminyltransferase, encoded by WP_000348077.1 or SEECHS44_RS31805.
- alpha-N-Acetylneuraminyl-2,3-beta-D-galactosyl-R + CMP-N-acetyl-beta-neuraminate(2-) ⇌ alpha-N-Acetylneuraminyl-2,8-alpha-N-acetylneuraminyl-2,3-beta-D- galactosyl-R + CMP + H+ in the cytosol. CMP-N-acetylneuraminate:alpha-N-acetylneuraminyl-2,3-beta-D-galactoside alpha-2,8-N-acetylneuraminyltransferase, encoded by SEECHS44_RS31805 or WP_000348077.1.
- N-acetylneuraminate + GT1b ⇌ GQ1 + H2O in the cytosol. Acylneuraminyl hydrolase, encoded by SEECHS44_RS45510 or WP_000871548.1.
- N-acetylneuraminate + D-galactosyl-N-acylsphingosine + H+ ⇌ N-Acetylneuraminyl-Galactosylceramide + H2O in the cytosol. Acylneuraminyl hydrolase, encoded by SEECHS44_RS45510 or WP_000871548.1.
- Dolichyl phosphate D-mannose, human liver homolog + 10 H2O ⇌ dolichyl phosphate(2-) + 10 H+ + 10 D-Mannose in the cytosol. Dolichyl-beta-D-mannosyl-phosphate dolichylphosphohydrolase, encoded by WP_000595624.1.
- D-Galactosyl-1,4-beta-D-glucosyl-R + UDP-D-galactose(2-) ⇌ D-Galactosyl-1,3-beta-D-galactosyl-1,4-beta-D-glucosyl-R + H+ + UDP in the cytosol. UDP-alpha-D-galactose:D-galactosyl-(1->4)-beta-D-glucosyl-R 3-beta-galactosyltransferase, encoded by SEECHS44_RS29260 or WP_000741216.1.